# Porphyrin metabolism - Mycobacterium avium subsp. paratuberculosis K-10
KEGG pathway mpa00860
Organism: Mycobacterium avium subsp. paratuberculosis K-10 (Prokaryotes > Bacteria > Actinomycetota > Mycobacterium)
Derived from the reference map by orthology, which does not show that the pathway is active here.
Class: Metabolism > Metabolism of cofactors and vitamins

Porphyrins are a group of chemical compounds with the backbone ring structure consisting of four linked pyrrole units. Metal complexes of porphyrins, as well as those of corrinoids with the one-carbon shorter ring structure, play important biological roles. They include iron-containing heme, magnesium-containing chlorophyll, nickel-containing coenzyme F430 and cobalt-containing cobamide (such as vitamin B12 coenzyme) as shown in this map.

Cobalamin biosynthesis, cobyrinate a,c-diamide => cobalamin (module M00122, complete in this genome)
Step 1: Cob(II)yrinate a,c diamide => Adenosyl cobyrinate a,c diamide. 2 ATP + 2 Cob(II)yrinate a,c diamide + [Reduced NADPH---hemoprotein reductase] <=> 2 Triphosphate + 2 Adenosyl cobyrinate a,c diamide + [Oxidized NADPH---hemoprotein reductase] (R12184, EC 2.5.1.17). Catalysed by cob(I)alamin adenosyltransferase: MAP_2448; cob(I)alamin adenosyltransferase: cobA (MAP_2918c).
Step 2: Adenosyl cobyrinate a,c diamide => Adenosyl cobyrinate hexaamide. Adenosyl cobyrinate a,c diamide + 4 L-Glutamine + 4 ATP + 4 H2O <=> Adenosyl cobyrinate hexaamide + 4 L-Glutamate + 4 Orthophosphate + 4 ADP (R05225, EC 6.3.5.10). Catalysed by adenosylcobyric acid synthase: cobQ (MAP_2933c).
Step 3: Adenosyl cobyrinate hexaamide => Adenosyl cobinamide. ATP + Adenosyl cobyrinate hexaamide + (R)-1-Aminopropan-2-ol <=> ADP + Orthophosphate + Adenosyl cobinamide (R07302, EC 6.3.1.10). Catalysed by adenosylcobinamide-phosphate synthase: cobD (MAP_1987c).
Step 4: Adenosyl cobinamide => Adenosyl cobinamide phosphate. Adenosyl cobinamide + ATP <=> Adenosyl cobinamide phosphate + ADP (R05221, EC 2.7.1.156). Catalysed by adenosylcobinamide kinase / adenosylcobinamide-phosphate guanylyltransferase: cobU (MAP_1947). Alternatively: Adenosyl cobinamide + GTP <=> Adenosyl cobinamide phosphate + GDP (R06558, EC 2.7.1.156). Catalysed by adenosylcobinamide kinase / adenosylcobinamide-phosphate guanylyltransferase: cobU.
* Alternative to steps 3-4: Adenosyl cobyrinate hexaamide => Adenosyl cobinamide phosphate. Adenosyl cobyrinate hexaamide + D-1-Aminopropan-2-ol O-phosphate + ATP <=> Adenosyl cobinamide phosphate + ADP + Orthophosphate (R06529, EC 6.3.1.10). Catalysed by adenosylcobinamide-phosphate synthase: cobD.
Step 5: Adenosyl cobinamide phosphate => Adenosine-GDP-cobinamide. Adenosyl cobinamide phosphate + GTP <=> Adenosine-GDP-cobinamide + Diphosphate (R05222, EC 2.7.7.62). Catalysed by adenosylcobinamide kinase / adenosylcobinamide-phosphate guanylyltransferase: cobU.
Step 6: New starting compound: Dimethylbenzimidazole => N1-(5-Phospho-alpha-D-ribosyl)-5,6-dimethylbenzimidazole. Nicotinate D-ribonucleotide + Dimethylbenzimidazole <=> Nicotinate + N1-(5-Phospho-alpha-D-ribosyl)-5,6-dimethylbenzimidazole + H+ (R04148, EC 2.4.2.21). Catalysed by nicotinate-nucleotide--dimethylbenzimidazole phosphoribosyltransferase: cobT (MAP_1948).
Step 7: N1-(5-Phospho-alpha-D-ribosyl)-5,6-dimethylbenzimidazole => alpha-Ribazole. N1-(5-Phospho-alpha-D-ribosyl)-5,6-dimethylbenzimidazole + H2O <=> alpha-Ribazole + Orthophosphate (R04594, EC 3.1.3.73). Catalysed by ribonuclease H / adenosylcobalamin/alpha-ribazole phosphatase: MAP_1980c.
Step 8: Adenosine-GDP-cobinamide + alpha-Ribazole => Cobamide coenzyme. Cobamide coenzyme + GMP <=> Adenosine-GDP-cobinamide + alpha-Ribazole (R05223, EC 2.7.8.26). Catalysed by adenosylcobinamide-GDP ribazoletransferase: cobS (MAP_1949).

Heme biosynthesis, bacteria, glutamyl-tRNA => coproporphyrin III => heme (module M00926, complete in this genome)
Step 1: L-Glutamyl-tRNA(Glu) => (S)-4-Amino-5-oxopentanoate. L-Glutamyl-tRNA(Glu) + NADPH + H+ <=> (S)-4-Amino-5-oxopentanoate + tRNA(Glu) + NADP+ (R04109, EC 1.2.1.70). Catalysed by glutamyl-tRNA reductase: hemA (MAP_4002).
Step 2: (S)-4-Amino-5-oxopentanoate => 5-Aminolevulinate. 5-Aminolevulinate <=> (S)-4-Amino-5-oxopentanoate (R02272, EC 5.4.3.8). Catalysed by glutamate-1-semialdehyde 2,1-aminomutase: hemL (MAP_4020).
Step 3: 5-Aminolevulinate => Porphobilinogen. 2 5-Aminolevulinate <=> Porphobilinogen + 2 H2O (R00036, EC 4.2.1.24). Catalysed by porphobilinogen synthase: hemB (MAP_4005).
Step 4: Porphobilinogen => Hydroxymethylbilane. 4 Porphobilinogen + H2O <=> Hydroxymethylbilane + 4 Ammonia (R00084, EC 2.5.1.61). Catalysed by hydroxymethylbilane synthase: hemC (MAP_4003).
Step 5: Hydroxymethylbilane => Uroporphyrinogen III. Hydroxymethylbilane <=> Uroporphyrinogen III + H2O (R03165, EC 4.2.1.75). Catalysed by uroporphyrinogen-III synthase: MAP_3706c; uroporphyrinogen III methyltransferase / synthase: cysG (MAP_4004).
Step 6: Uroporphyrinogen III => Coproporphyrinogen III. Uroporphyrinogen III <=> Coproporphyrinogen III + 4 CO2 (R03197, EC 4.1.1.37). Catalysed by uroporphyrinogen decarboxylase: hemE (MAP_2799c).
Step 7: Coproporphyrinogen III => Coproporphyrin III. Coproporphyrinogen III + 3 Oxygen <=> Coproporphyrin III + 3 Hydrogen peroxide (R04178, EC 1.3.3.15). Catalysed by protoporphyrinogen/coproporphyrinogen III oxidase: hemY' (MAP_2798c).
Step 8: Coproporphyrin III => Fe-coproporphyrin III. Fe-coproporphyrin III + 2 H+ <=> Coproporphyrin III + Fe2+ (R11329, EC 4.99.1.9). Catalysed by protoporphyrin/coproporphyrin ferrochelatase: hemZ (MAP_1211).
Step 9: Fe-coproporphyrin III => Heme. Fe-coproporphyrin III + 2 Hydrogen peroxide <=> Heme + 2 CO2 + 4 H2O (R11522, EC 1.3.98.5). Catalysed by hydrogen peroxide-dependent heme synthase: MAP_2797c.

Siroheme biosynthesis, glutamyl-tRNA => siroheme (module M00846, complete in this genome)
Step 1: L-Glutamyl-tRNA(Glu) => (S)-4-Amino-5-oxopentanoate. Reaction R04109 (hemA), as in step 1 of module M00926.
Step 2: (S)-4-Amino-5-oxopentanoate => 5-Aminolevulinate. Reaction R02272 (hemL), as in step 2 of module M00926.
Step 3: 5-Aminolevulinate => Porphobilinogen. Reaction R00036 (hemB), as in step 3 of module M00926.
Step 4: Porphobilinogen => Hydroxymethylbilane. Reaction R00084 (hemC), as in step 4 of module M00926.
Step 5: Hydroxymethylbilane => Uroporphyrinogen III. Reaction R03165 (MAP_3706c, cysG), as in step 5 of module M00926.
Step 6: Uroporphyrinogen III => Precorrin 2. 2 S-Adenosyl-L-methionine + Uroporphyrinogen III <=> 2 S-Adenosyl-L-homocysteine + Precorrin 2 (R03194, EC 2.1.1.107). Catalysed by uroporphyrin-III C-methyltransferase / precorrin-2 dehydrogenase / sirohydrochlorin ferrochelatase: cysG2 (MAP_2916c); uroporphyrinogen III methyltransferase / synthase: cysG.
Step 7: Precorrin 2 => Sirohydrochlorin. Precorrin 2 + NAD+ <=> Sirohydrochlorin + NADH + H+ (R03947, EC 1.3.1.76). Catalysed by uroporphyrin-III C-methyltransferase / precorrin-2 dehydrogenase / sirohydrochlorin ferrochelatase: cysG2.
Step 8: Sirohydrochlorin => Siroheme. Siroheme + 2 H+ <=> Fe2+ + Sirohydrochlorin (R02864, EC 4.99.1.4). Catalysed by uroporphyrin-III C-methyltransferase / precorrin-2 dehydrogenase / sirohydrochlorin ferrochelatase: cysG2.

Cobalamin biosynthesis, aerobic, uroporphyrinogen III => precorrin 2 => cobyrinate a,c-diamide (module M00925, partly present)
Step 1: Uroporphyrinogen III => Precorrin 2. Reaction R03194 (cysG2, cysG), as in step 6 of module M00846.
Step 2: Precorrin 2 => Precorrin 3A. S-Adenosyl-L-methionine + Precorrin 2 <=> S-Adenosyl-L-homocysteine + Precorrin 3A + H+ (R03948, EC 2.1.1.130). Catalysed by precorrin-2 C20-methyltransferase / precorrin-3B C17-methyltransferase: cobI (MAP_1812).
Step 3: Precorrin 3A => Precorrin 3B. Precorrin 3A + Oxygen + NADH + H+ <=> Precorrin 3B + NAD+ + H2O (R05217, EC 1.14.13.83). Catalysed by precorrin-3B synthase: cobG (MAP_1810).
Step 4: Precorrin 3B => Precorrin 4. S-Adenosyl-L-methionine + Precorrin 3B <=> S-Adenosyl-L-homocysteine + Precorrin 4 (R05180, EC 2.1.1.131). Catalysed by precorrin-2 C20-methyltransferase / precorrin-3B C17-methyltransferase: cobI.
Step 5: Precorrin 4 => Precorrin 5. S-Adenosyl-L-methionine + Precorrin 4 <=> S-Adenosyl-L-homocysteine + Precorrin 5 (R05181, EC 2.1.1.133). Catalysed by precorrin-4/cobalt-precorrin-4 C11-methyltransferase: cobM (MAP_1816c).
Step 6: Precorrin 5 => Precorrin 6X. Precorrin 6X + Acetate + S-Adenosyl-L-homocysteine <=> Precorrin 5 + S-Adenosyl-L-methionine + H2O (R05219, EC 2.1.1.152). Catalysed by precorrin-6A synthase: MAP_0888.
Step 7: Precorrin 6X => Precorrin 6Y. Precorrin 6Y + NADP+ <=> Precorrin 6X + NADPH + H+ (R05150, EC 1.3.1.54). Catalysed by precorrin-6A/cobalt-precorrin-6A reductase: cobK (MAP_1815c).
Step 8: Precorrin 6Y => Precorrin 8X. 2 S-Adenosyl-L-methionine + Precorrin 6Y <=> 2 S-Adenosyl-L-homocysteine + Precorrin 8X + CO2 (R05149, EC 2.1.1.132). Catalysed by precorrin-6B C5,15-methyltransferase / cobalt-precorrin-6B C5,C15-methyltransferase: cobL (MAP_1817c).
Step 9: Precorrin 8X <=> Hydrogenobyrinate (R05177, EC 5.4.99.61). Catalysed by precorrin-8X/cobalt-precorrin-8 methylmutase: cobH (MAP_1811).
Step 10: Hydrogenobyrinate => Hydrogenobyrinate a,c diamide. Hydrogenobyrinate + 2 L-Glutamine + 2 ATP + 2 H2O <=> Hydrogenobyrinate a,c diamide + 2 Orthophosphate + 2 L-Glutamate + 2 ADP (R05224, EC 6.3.5.9). Catalysed by cobyrinic acid a,c-diamide synthase: cobB (MAP_2917c).
Step 11: Hydrogenobyrinate a,c diamide => Cob(II)yrinate a,c diamide. Hydrogenobyrinate a,c diamide + Cobalt ion + ATP + H2O <=> Cob(II)yrinate a,c diamide + Orthophosphate + ADP + H+ (R05227, EC 6.6.1.2). Catalysed by cobaltochelatase CobN: cobN (MAP_1805c).

Heme biosynthesis, plants and bacteria, glutamate => heme (module M00121, partly present)
Step 1: L-Glutamate => L-Glutamyl-tRNA(Glu). tRNA(Glu) + L-Glutamate + ATP <=> L-Glutamyl-tRNA(Glu) + Diphosphate + AMP (R05578, EC 6.1.1.17). Catalysed by glutamyl-tRNA synthetase: gltS (MAP_3029c).
Step 2: L-Glutamyl-tRNA(Glu) => (S)-4-Amino-5-oxopentanoate. Reaction R04109 (hemA), as in step 1 of module M00926.
Step 3: (S)-4-Amino-5-oxopentanoate => 5-Aminolevulinate. Reaction R02272 (hemL), as in step 2 of module M00926.
Step 4: 5-Aminolevulinate => Porphobilinogen. Reaction R00036 (hemB), as in step 3 of module M00926.
Step 5: Porphobilinogen => Hydroxymethylbilane. Reaction R00084 (hemC), as in step 4 of module M00926.
Step 6: Hydroxymethylbilane => Uroporphyrinogen III. Reaction R03165 (MAP_3706c, cysG), as in step 5 of module M00926.
Step 7: Uroporphyrinogen III => Coproporphyrinogen III. Reaction R03197 (hemE), as in step 6 of module M00926.
Step 8: Coproporphyrinogen III => Protoporphyrinogen IX. Reaction R03220 or R06895. No gene is listed for this step.
Step 9: Protoporphyrinogen IX => Protoporphyrin. Protoporphyrinogen IX + 3 Oxygen <=> Protoporphyrin + 3 Hydrogen peroxide (R03222, EC 1.3.3.4). Catalysed by protoporphyrinogen/coproporphyrinogen III oxidase: hemY'.
Step 10: Protoporphyrin => Heme. Protoporphyrin + Fe2+ <=> Heme + 2 H+ (R00310, EC 4.98.1.1). Catalysed by protoporphyrin/coproporphyrin ferrochelatase: hemZ.

Further reactions
* Cobalt-sirohydrochlorin => Cobalt-factor III. Cobalt-sirohydrochlorin + S-Adenosyl-L-methionine <=> Cobalt-factor III + S-Adenosyl-L-homocysteine (R05808, EC 2.1.1.151). Catalysed by precorrin-2 C20-methyltransferase / precorrin-3B C17-methyltransferase: cobI.
* Cobalt-precorrin 4 => Cobalt-precorrin 5A. Cobalt-precorrin 4 + S-Adenosyl-L-methionine <=> Cobalt-precorrin 5A + S-Adenosyl-L-homocysteine (R05810, EC 2.1.1.271). Catalysed by precorrin-4/cobalt-precorrin-4 C11-methyltransferase: cobM.
* Cobalt-precorrin 6 => Cobalt-dihydro-precorrin 6. Cobalt-precorrin 6 + NADH + H+ <=> Cobalt-dihydro-precorrin 6 + NAD+ (R05812, EC 1.3.1.106). Catalysed by precorrin-6A/cobalt-precorrin-6A reductase: cobK.
* Cobalt-dihydro-precorrin 6 => Cobalt-precorrin 7. Cobalt-dihydro-precorrin 6 + S-Adenosyl-L-methionine <=> Cobalt-precorrin 7 + S-Adenosyl-L-homocysteine + CO2 (R07774, EC 2.1.1.196). Catalysed by precorrin-6B C5,15-methyltransferase / cobalt-precorrin-6B C5,C15-methyltransferase: cobL.
* Cobalt-precorrin 7 => Cobalt-precorrin 8. Cobalt-precorrin 7 + S-Adenosyl-L-methionine <=> Cobalt-precorrin 8 + S-Adenosyl-L-homocysteine (R07775, EC 2.1.1.289). Catalysed by precorrin-6B C5,15-methyltransferase / cobalt-precorrin-6B C5,C15-methyltransferase: cobL.
* Cobalt-precorrin 8 <=> Cobyrinate (R05814, EC 5.4.99.60). Catalysed by precorrin-8X/cobalt-precorrin-8 methylmutase: cobH.
* Cobyrinate => Cob(II)yrinate a,c diamide. Cobyrinate + 2 L-Glutamine + 2 ATP + 2 H2O <=> Cob(II)yrinate a,c diamide + 2 L-Glutamate + 2 ADP + 2 Orthophosphate (R05815, EC 6.3.5.11). Catalysed by cobyrinic acid a,c-diamide synthase: cobB.
* Cob(I)yrinate a,c diamide => Adenosyl cobyrinate a,c diamide. Cob(I)yrinate a,c diamide + ATP <=> Adenosyl cobyrinate a,c diamide + Triphosphate (R05220, EC 2.5.1.17). Catalysed by cob(I)alamin adenosyltransferase: MAP_2448; cob(I)alamin adenosyltransferase: cobA.
* Uroporphyrinogen I => Coproporphyrinogen I. Uroporphyrinogen I <=> Coproporphyrinogen I + 4 CO2 (R04972, EC 4.1.1.37). Catalysed by uroporphyrinogen decarboxylase: hemE.
* Protoporphyrin => Magnesium protoporphyrin. ATP + Protoporphyrin + Magnesium cation + H2O <=> ADP + Orthophosphate + Magnesium protoporphyrin + 2 H+ (R03877, EC 6.6.1.1). Catalysed by magnesium chelatase subunit D: MAP_2919c; magnesium chelatase subunit I: MAP_0905.
* Fe2+ => Fe3+. Oxygen + 4 Fe2+ + 4 H+ <=> 4 Fe3+ + 2 H2O (R00078, EC 1.16.3.1). Catalysed by bacterioferritin: bfrA (MAP_1595); multicopper oxidase: MAP_0701c.
* Biliverdin => Bilirubin. Bilirubin + Oxidised coenzyme F420-(gamma-Glu)n <=> Biliverdin + Reduced coenzyme F420-(gamma-Glu)n (R12481, EC 1.3.98.-). Catalysed by F420H(2)-dependent biliverdin reductase: MAP_1820.
* Heme => Heme O. Heme + H2O + trans,trans-Farnesyl diphosphate <=> Heme O + Diphosphate (R07411, EC 2.5.1.141). Catalysed by heme o synthase: ctaB (MAP_1179).
* Heme O => Heme A. Heme O + H2O + 2 Acceptor <=> Heme A + 2 Reduced acceptor (R07412, EC 1.17.99.9). Catalysed by heme a synthase: MAP_1182c.
* Cob(I)alamin => Cobamide coenzyme. ATP + Cob(I)alamin <=> Triphosphate + Cobamide coenzyme (R01492, EC 2.5.1.17). Catalysed by cob(I)alamin adenosyltransferase: MAP_2448; cob(I)alamin adenosyltransferase: cobA.
* Cobinamide => Adenosyl cobinamide. ATP + Cobinamide <=> Triphosphate + Adenosyl cobinamide (R07268, EC 2.5.1.17). Catalysed by cob(I)alamin adenosyltransferase: MAP_2448; cob(I)alamin adenosyltransferase: cobA.

Compounds on the reference map, across all species
L-Glutamate; Heme; Glycine; L-Threonine; Cobamide coenzyme; 5-Aminolevulinate; Bilirubin; Biliverdin; Cytochrome c; Cob(II)alamin; Siroheme; Cob(I)alamin; Porphobilinogen; Aquacob(III)alamin; Hydroxymethylbilane; Uroporphyrinogen III; Protoporphyrinogen IX; Hemoglobin; Chlorophyllide; Protoporphyrin; Precorrin 2; Uroporphyrin III; 4,5-Dioxopentanoate; Cyanocobalamin; Protochlorophyllide; L-Glutamyl-tRNA(Glu); Transferrin[Fe(II)]2; Dimethylbenzimidazole; Transferrin[Fe(III)]2; (R)-1-Aminopropan-2-ol; Coproporphyrinogen III; Aminoimidazole ribotide; Magnesium protoporphyrin; (S)-4-Amino-5-oxopentanoate; D-1-Aminopropan-2-ol O-phosphate; Magnesium protoporphyrin monomethyl ester; N1-(5-Phospho-alpha-D-ribosyl)-5,6-dimethylbenzimidazole; Chlorophyll a; Chlorophyll b; Uroporphyrinogen I; Uroporphyrin I; Coproporphyrinogen I; Coproporphyrin I; Coproporphyrin III; Precorrin 3A; Cobyrinate; Cobinamide; alpha-Ribazole; Coenzyme F430; Sirohydrochlorin; Apoferritin; Apotransferrin; Oxyhemoglobin; Myoglobin; Cytochrome a; Catalase; Peroxidase; (3Z)-Phycocyanobilin; Bilirubin beta-diglucuronide; L-Urobilinogen; I-Urobilinogen; D-Urobilinogen; L-Urobilin; Urobilin; D-Urobilin; Pheophytin a; Bacteriopheophytin; (3Z)-Phycoerythrobilin; (3Z)-Phytochromobilin; Precorrin 6Y; Precorrin 6X; Hydrogenobyrinate; Precorrin 3B; Precorrin 4; Precorrin 8X; Precorrin 5; Hydrogenobyrinate a,c diamide; Cob(II)yrinate a,c diamide; Cob(I)yrinate a,c diamide; Adenosyl cobyrinate a,c diamide; Adenosyl cobyrinate hexaamide; Adenosyl cobinamide; Adenosyl cobinamide phosphate; Adenosine-GDP-cobinamide; Bacteriochlorophyll a; Bacteriochlorophyll b; Cobalt-sirohydrochlorin; Cobalt-precorrin 4; Cobalt-precorrin 6; Cobalt-dihydro-precorrin 6; Cobalt-precorrin 8; 15,16-Dihydrobiliverdin; 13(1)-Hydroxy-magnesium-protoporphyrin IX 13-monomethyl ester; 13(1)-Oxo-magnesium-protoporphyrin IX 13-monomethyl ester; Divinylprotochlorophyllide; Divinyl chlorophyllide a; Divinylchlorophyll a; Zn-Bacteriochlorophyll a; L-Threonine O-3-phosphate; Fe2+; Fe3+; Heme A; Heme O; Cobalt-precorrin 5A; Cobalt-precorrin 5B; Cobalt-precorrin 7; 7(1)-Hydroxychlorophyllide a; Chlorophyllide b; Cobalt-factor III; Pheophorbide a; Red chlorophyll catabolite; Pyropheophorbide a; Primary fluorescent chlorophyll catabolite; 7(1)-Hydroxychlorophyll a; 3-Vinylbacteriochlorophyllide a; 3-Hydroxyethylbacteriochlorophyllide a; 3-Hydroxyethylchlorophyllide a; Bacteriochlorophyllide a; Bacteriochlorophyllide b; 8-Ethyl-12-methyl-3-vinylbacteriochlorophyllide d; Bacteriochlorophyllide d; Bacteriochlorophyllide c; Bacteriochlorophyll d; Bacteriochlorophyll c; Ferritin; 5-Oxo-delta-bilirubin; Geranylgeranyl bacteriochlorophyllide a; Fe-coproporphyrin III; 8,12-Diethyl-3-vinylbacteriochlorophyllide d; 12-Ethyl-8-propyl-3-vinylbacteriochlorophyllide d; 12-Ethyl-8-isobutyl-3-vinylbacteriochlorophyllide d; 8-Ethyl-12-methylbacteriochlorophyllide d; 8,12-Diethylbacteriochlorophyllide d; 12-Ethyl-8-propylbacteriochlorophyllide d; 12-Ethyl-8-isobutylbacteriochlorophyllide d; Geranylgeranyl bacteriochlorophyllide b; Nickel-sirohydrochlorin; Nickel-sirohydrochlorin a,c-diamide; 15,17(3)-Seco-F430-17(3)-acid; Bacteriochlorophyllide e; Biliverdin-IX-delta; Biliverdin-IX-beta; 5-Hydroxybenzimidazole; 12,18-Didecarboxysiroheme; Dihydro-heme d1; Heme d1; 5-Methoxybenzimidazole; 5-Methoxy-6-methylbenzimidazole

Modules complete in this genome
* Cobalamin biosynthesis, cobyrinate a,c-diamide => cobalamin (M00122)
* Siroheme biosynthesis, glutamyl-tRNA => siroheme (M00846)
* Heme biosynthesis, bacteria, glutamyl-tRNA => coproporphyrin III => heme (M00926)

Related pathways
* Purine metabolism; Alanine, aspartate and glutamate metabolism; Glycine, serine and threonine metabolism; Riboflavin metabolism
